One subsystem of KBase model GCF_001553195.1, a genome-scale metabolic model of Mycoplasmopsis canis PG 14: 4 reactions and 2 genes.
The model file names no subsystems; reactions are grouped by the subsystem or pathway that their identifiers have in BiGG, VMH, KEGG or MetaCyc, so a group may be only a fragment of its pathway.

- NH3 + Pyruvate + H+ + H2S => H2O + L-Cysteine in the cytosol. L-Cysteine hydrogen-sulfide-lyase (deaminating; pyruvate-forming) (EC 4.1.99.1, 4.4.1.1, 4.4.1.28), no gene assigned.
- Homocysteine + 5-Methyltetrahydrofolate => L-Methionine + Tetrahydrofolate in the cytosol. 5-Methyltetrahydrofolate:L-homocysteine S-methyltransferase (EC 2.1.1.13), no gene assigned.
- H2O + ATP + L-Methionine => Phosphate + PPi + S-Adenosyl-L-methionine + H+ in the cytosol. ATP:L-methionine S-adenosyltransferase (EC 2.5.1.6), encoded by AXW82_RS02255.
- H2O + L-Methionine + trdox <=> L-Methionine S-oxide + trdrd in the cytosol. L-methionine:oxidized-thioredoxin S-oxidoreductase (EC 1.8.4.13, 1.8.4.14), encoded by AXW82_RS00120.

Subsystem: Cysteine and methionine metabolism